# Galactose metabolism - Streptococcus gallolyticus subsp. gallolyticus ATCC 43143
KEGG pathway sgt00052
Organism: Streptococcus gallolyticus subsp. gallolyticus ATCC 43143 (Prokaryotes > Bacteria > Bacilli > Streptococcus)
Projected from a reference pathway through KEGG orthologs, so not all of it need apply to this organism.
Class: Metabolism > Carbohydrate metabolism

Galactose degradation, Leloir pathway, galactose => alpha-D-glucose-1P (module M00632, complete in this genome):
1. D-Galactose <=> alpha-D-Galactose (R10619, EC 5.1.3.3). Catalysed by aldose 1-epimerase: galM (SGGB_0134).
2. alpha-D-Galactose => alpha-D-Galactose 1-phosphate. ATP + alpha-D-Galactose <=> ADP + alpha-D-Galactose 1-phosphate (R01092, EC 2.7.1.6). Catalysed by galactokinase: galK (SGGB_0242).
3. alpha-D-Galactose 1-phosphate + UDP-glucose <=> UDP-alpha-D-galactose + D-Glucose 1-phosphate. UDP-glucose + alpha-D-Galactose 1-phosphate <=> D-Glucose 1-phosphate + UDP-alpha-D-galactose (R00955, EC 2.7.7.12). Catalysed by UDPglucose--hexose-1-phosphate uridylyltransferase: galT (SGGB_0243).
4. UDP-alpha-D-galactose <=> UDP-glucose. UDP-glucose <=> UDP-alpha-D-galactose (R00291, EC 5.1.3.2). Catalysed by UDP-glucose 4-epimerase: galE1 (SGGB_0244), galE2 (SGGB_0709), SGGB_1189.

Further reactions:
  D-Tagatose 6-phosphate <=> D-Tagatose 1,6-bisphosphate. D-Tagatose 6-phosphate + ATP <=> D-Tagatose 1,6-bisphosphate + ADP (R03236, EC 2.7.1.11, 2.7.1.144). Catalysed by 6-phosphofructokinase 1: pfkA (SGGB_0978); tagatose 6-phosphate kinase: lacC (SGGB_0223).
  D-Tagatose 1,6-bisphosphate <=> Glycerone phosphate + D-Glyceraldehyde 3-phosphate (R01069, EC 4.1.2.40). Catalysed by tagatose 1,6-diphosphate aldolase: lacD (SGGB_0224).
  D-Tagatose 6-phosphate <=> D-Tagatose 1,6-bisphosphate. CTP + D-Tagatose 6-phosphate <=> CDP + D-Tagatose 1,6-bisphosphate (R03237, EC 2.7.1.11). Catalysed by 6-phosphofructokinase 1: pfkA.
  D-Tagatose 6-phosphate <=> D-Tagatose 1,6-bisphosphate. UTP + D-Tagatose 6-phosphate <=> UDP + D-Tagatose 1,6-bisphosphate (R03238, EC 2.7.1.11). Catalysed by 6-phosphofructokinase 1: pfkA.
  D-Tagatose 6-phosphate <=> D-Tagatose 1,6-bisphosphate. ITP + D-Tagatose 6-phosphate <=> IDP + D-Tagatose 1,6-bisphosphate (R03239, EC 2.7.1.11). Catalysed by 6-phosphofructokinase 1: pfkA.
  Galactitol => Galactitol 1-phosphate. Galactitol + Protein N(pi)-phospho-L-histidine <=> Galactitol 1-phosphate + Protein histidine (R05570, EC 2.7.1.200). Catalysed by galactitol PTS system EIIA component: SGGB_1962; galactitol PTS system EIIB component: SGGB_1963; galactitol PTS system EIIC component: SGGB_1964.
  alpha-D-Glucose <=> alpha-D-Glucose 6-phosphate. ATP + alpha-D-Glucose <=> ADP + alpha-D-Glucose 6-phosphate (R01786, EC 2.7.1.2). Catalysed by glucokinase: glk (SGGB_0562).
  Lactose => Lactose 6'-phosphate. Protein N(pi)-phospho-L-histidine + Lactose <=> Protein histidine + Lactose 6'-phosphate (R04393, EC 2.7.1.207). Catalysed by lactose PTS system EIIA component: lacF (SGGB_0231), SGGB_1037; lactose PTS system EIICB component: lacE (SGGB_0232), SGGB_1038.
  Lactose 6'-phosphate => D-Galactose 6-phosphate. Lactose 6'-phosphate + H2O <=> beta-D-Glucose + D-Galactose 6-phosphate (R03256, EC 3.2.1.85). Catalysed by 6-phospho-beta-galactosidase: lacG1 (SGGB_0230), lacG2 (SGGB_1039).
  D-Galactose 6-phosphate <=> D-Tagatose 6-phosphate (R03240, EC 5.3.1.26). Catalysed by galactose-6-phosphate isomerase: lacA (SGGB_0221), lacB (SGGB_0222).
  alpha-D-Galactosyl-(1->3)-1D-myo-inositol <=> D-Galactose + myo-Inositol. alpha-D-Galactosyl-(1->3)-1D-myo-inositol + H2O <=> myo-Inositol + D-Galactose (R01194, EC 3.2.1.22). Catalysed by alpha-galactosidase: galA1 (SGGB_0211), galA2 (SGGB_0235).
  Raffinose => Sucrose. Raffinose + H2O <=> D-Galactose + Sucrose (R01103, EC 3.2.1.22). Catalysed by alpha-galactosidase: galA1, galA2.
  Sucrose => D-Glucose + D-Fructose. Sucrose + H2O <=> D-Fructose + D-Glucose (R00801, EC 3.2.1.26). Catalysed by beta-fructofuranosidase: scrB (SGGB_1877).
  Raffinose => Melibiose. Raffinose + H2O <=> Melibiose + D-Fructose (R02410, EC 3.2.1.26). Catalysed by beta-fructofuranosidase: scrB.
  Melibiose => D-Galactose + D-Glucose. Melibiose + H2O <=> D-Galactose + D-Glucose (R01101, EC 3.2.1.22). Catalysed by alpha-galactosidase: galA1, galA2.
  Stachyose => D-Galactose + Raffinose. Stachyose + H2O <=> Raffinose + D-Galactose (R03634, EC 3.2.1.22). Catalysed by alpha-galactosidase: galA1, galA2.
  Stachyose => D-Gal alpha 1->6D-Gal alpha 1->6D-Glucose. Stachyose + H2O <=> D-Gal alpha 1->6D-Gal alpha 1->6D-Glucose + D-Fructose (R03635, EC 3.2.1.26). Catalysed by beta-fructofuranosidase: scrB.
  D-Gal alpha 1->6D-Gal alpha 1->6D-Glucose => Melibiose + D-Galactose. D-Gal alpha 1->6D-Gal alpha 1->6D-Glucose + H2O <=> D-Galactose + Melibiose (R05549, EC 3.2.1.22). Catalysed by alpha-galactosidase: galA1, galA2.
  D-Glucose 1-phosphate <=> UDP-glucose. UTP + D-Glucose 1-phosphate <=> Diphosphate + UDP-glucose (R00289, EC 2.7.7.9). Catalysed by UTP--glucose-1-phosphate uridylyltransferase: galU (SGGB_2077).
  D-Glucose 1-phosphate <=> alpha-D-Glucose 6-phosphate (R00959, EC 5.4.2.2). Catalysed by phosphoglucomutase: manB (SGGB_1113).
  3-beta-D-Galactosyl-sn-glycerol <=> Glycerol + D-Galactose. 3-beta-D-Galactosyl-sn-glycerol + H2O <=> D-Galactose + Glycerol (R01104, EC 3.2.1.22). Catalysed by alpha-galactosidase: galA1, galA2.
  Epimelibiose <=> D-Mannose + D-Galactose. Epimelibiose + H2O <=> D-Mannose + D-Galactose (R01329, EC 3.2.1.22). Catalysed by alpha-galactosidase: galA1, galA2.
  Melibiitol <=> D-Sorbitol + D-Galactose. Melibiitol + H2O <=> D-Sorbitol + D-Galactose (R02926, EC 3.2.1.22). Catalysed by alpha-galactosidase: galA1, galA2.
  N-Acetyl-D-galactosamine => N-Acetyl-D-galactosamine 6-phosphate. N-Acetyl-D-galactosamine + Protein N(pi)-phospho-L-histidine <=> N-Acetyl-D-galactosamine 6-phosphate + Protein histidine (R08366, EC 2.7.1.-). Catalysed by N-acetylgalactosamine PTS system EIIA component: levA (SGGB_0115).
  D-Galactosamine => D-Galactosamine 6-phosphate. D-Galactosamine + Protein N(pi)-phospho-L-histidine <=> D-Galactosamine 6-phosphate + Protein histidine (R08367, EC 2.7.1.-). Catalysed by N-acetylgalactosamine PTS system EIIA component: levA.

Modules complete in this genome:
  Galactose degradation, Leloir pathway, galactose => alpha-D-glucose-1P (M00632)
  UDP-Gal biosynthesis, Gal => UDP-Gal (M00554)
